# De Novo Triacylglycerol Biosynthesis TG(20:0/17:0/i-18:0) (SMP0105475, PW106516)

Organism: Rattus norvegicus
Category: Metabolic

## Description
A triglyceride (TG, triacylglycerol, TAG, or triacylglyceride) is an ester derived from glycerol and three fatty acids. Triglycerides are the main constituents of body fat in humans and other animals, as well as vegetable fat. They are also present in the blood to enable the bidirectional transference of adipose fat and blood glucose from the liver, and are a major component of human skin oils (Wikipedia). De novo biosynthesis of triglycerides is also known as the phosphatidic acid pathway, and it is mainly associated with the liver and adipose tissue. All membrane-localized enzymes are coloured dark green in the image. First, dihydroxyacetone phosphate (or glycerone phosphate) from glycolysis is used by the cytosolic enzyme glycerol-3-phosphate dehydrogenase [NAD(+)] to synthesize sn-glycerol 3-phosphate. Second, the mitochondrial outer membrane enzyme glycerol-3-phosphate acyltransferase esterifies an acyl-group to the sn-1 position of sn-glycerol 3-phosphate to form 1-acyl-sn-glycerol 3-phosphate (lysophosphatidic acid or LPA). The next three steps are localized to the endoplasmic reticulum membrane. The enzyme 1-acyl-sn-glycerol-3-phosphate acyltransferase converts LPA into phosphatidic acid (1,2-diacyl-sn-glycerol 3-phosphate) by esterifying an acyl-group to the sn-2 position of the glycerol backbone. Next, magnesium-dependent phosphatidate phosphatase catalyzes the conversion of phosphatidic acid into diacylglycerol. Last, the enzyme diacylglycerol O-acyltransferase synthesizes triacylglycerol from diacylglycerol and a fatty acyl-CoA.

## Reactions and transport
1. NADH + Dihydroxyacetone phosphate + Hydrogen Ion => NAD + Glycerol 3-phosphate; enzyme: Glycerol-3-phosphate dehydrogenase [NAD(+)], cytoplasmic (Gpd1l)
2. Eicosanoyl-CoA + Glycerol 3-phosphate => Coenzyme A + LPA(20:0/0:0); enzyme: Glycerol-3-phosphate acyltransferase 2, mitochondrial (Gpat2)
3. Transport: LPA(20:0/0:0) [Mitochondrial Outer Membrane] => LPA(20:0/0:0) [Endoplasmic Reticulum Membrane]
4. LPA(20:0/0:0) + Heptadecanoyl-CoA => Coenzyme A + PA(20:0/17:0); enzyme: 1-acylglycerol-3-phosphate O-acyltransferase 1
5. PA(20:0/17:0) + Water => DG(20:0/17:0/0:0) + Phosphate; enzyme: Lipin 2
6. DG(20:0/17:0/0:0) + Isooctadecanoyl-CoA => Coenzyme A + TG(20:0/17:0/i-18:0); enzyme: Diacylglycerol O-acyltransferase (Dgat1)

## Linked pathways
Glycolysis via Dihydroxyacetone phosphate

## Proteins
Glycerol-3-phosphate dehydrogenase [NAD(+)] (Gpd1l, D3ZAP9); Glycerol-3-phosphate acyltransferase 2, mitochondrial (Gpat2, D3ZI76); 1-acylglycerol-3-phosphate O-acyltransferase 1; Lipin 2; Diacylglycerol O-acyltransferase 1 (Dgat1, Q9ERM3)

## Metabolites
Coenzyme A; DG(20:0/17:0/0:0); Dihydroxyacetone phosphate; Eicosanoyl-CoA; Glycerol 3-phosphate; Heptadecanoyl-CoA; Hydrogen Ion; Isooctadecanoyl-CoA; LPA(20:0/0:0); NAD; NADH; PA(20:0/17:0); Phosphate; TG(20:0/17:0/i-18:0); Water